The Consensus Genome-Scale Metabolic Model of Kluyveromyces marxianus (LabFisUFV/KmarxianusEthanol): Carbon fixation in photosynthetic organisms
Organism: Kluyveromyces marxianus
3 reactions and 4 genes.

- D-fructose 6-phosphate + D-glyceraldehyde 3-phosphate ⇌ D-erythrose 4-phosphate + D-xylulose 5-phosphate in the cytoplasm. D-Fructose 6-phosphate:D-glyceraldehyde-3-phosphate glycolaldehyde transferase (EC 2.2.1.1), encoded by TKL1 [KLMA_80302].
- D-erythrose 4-phosphate + dihydroxyacetone phosphate → sedoheptulose 1,7-bisphosphate in the cytoplasm. Sedoheptulose 1,7-bisphosphate D-glyceraldehyde-3-phosphate-lyase (EC 4.1.2.13), encoded by FBA1 [KLMA_40388].
- H2O + sedoheptulose 1,7-bisphosphate → phosphate + sedoheptulose 7-phosphate in the cytoplasm. Sedoheptulose 1,7-bisphosphate 1-phosphohydrolase (EC 3.1.3.11, 3.1.3.37), encoded by FBP1 [KLMA_60452] or SHB17 [KLMA_60019].